Glycolysis / Gluconeogenesis in an organism or community that the file does not name
Subsystem of SRR9219861.asm1 (Gibbons-Lab/2021_microbiome_course_data), a genome-scale metabolic model of an organism or community that the file does not name. It holds 32 reactions and 62 genes.
The model file names no subsystems; reactions are grouped by the subsystem or pathway that their identifiers have in BiGG, VMH, KEGG or MetaCyc, so a group may be only a fragment of its pathway.

reaction | equation | compartment | EC | gene rule | PMID
6-phospho-beta-glucosidase | H2O + Salicin 6-phosphate ⇌ 2-(Hydroxymethyl)phenol + D-Glucose 6-phosphate | cytosol | 3.2.1.86 | k141_132_24 | -
Glucose-6-phosphate phosphatase | D-Glucose 6-phosphate + H2O → D-Glucose + Phosphate | cytosol | 3.1.3.58, 3.1.3.9 | k141_109_106 or k141_286_77 or k141_90_58 | -
GalMr_2 | Alpha D-glucose ⇌ D-Glucose | cytosol | - | - | -
Hexokinase (D-glucose:ATP) | ATP + D-Glucose → ADP + D-Glucose 6-phosphate + H+ | cytosol | 2.7.1.1, 2.7.1.2 | k141_148_13 or k141_241_25 or k141_73_6 | -
Glucose-6-phosphate isomerase | D-Glucose 6-phosphate ⇌ D-Fructose 6-phosphate | cytosol | 5.3.1.9 | k141_257_2 | -
Fructose 6-phosphate aldolase | D-Fructose 6-phosphate ⇌ Dihydroxyacetone + Glyceraldehyde 3-phosphate | cytosol | 4.1.2 | k141_286_80 or k141_3_52 | -
Fructose-bisphosphate aldolase | D-Fructose 1,6-bisphosphate ⇌ Dihydroxyacetone phosphate + Glyceraldehyde 3-phosphate | cytosol | 4.1.2.13 | k141_113_81 or k141_173_13 or k141_245_3 or k141_251_4 or k141_289_7 or k141_81_41 | -
Triose-phosphate isomerase | Dihydroxyacetone phosphate ⇌ Glyceraldehyde 3-phosphate | cytosol | 5.3.1.1 | k141_245_4 or k141_3_21 | -
Glyceraldehyde-3-phosphate dehydrogenase | Glyceraldehyde 3-phosphate + Nicotinamide adenine dinucleotide + Phosphate ⇌ 3-Phospho-D-glyceroyl phosphate + H+ + Nicotinamide adenine dinucleotide - reduced | cytosol | 1.2.1.12, 1.2.1.59 | k141_113_87 or k141_245_5 or k141_4_10 | -
Glyceraldehyde-3-phosphate dehydrogenase (NAD(P)+) (phosphorylating) | 3-Phospho-D-glyceroyl phosphate + H+ + Nicotinamide adenine dinucleotide phosphate - reduced → Glyceraldehyde 3-phosphate + Nicotinamide adenine dinucleotide phosphate + Phosphate | cytosol | 1.2.1.13, 1.2.1.59 | k141_245_5 or k141_4_10 | -
GD3P2 | Glyceraldehyde 3-phosphate + H2O + Nicotinamide adenine dinucleotide phosphate → 3-Phospho-D-glycerate + 2 H+ + Nicotinamide adenine dinucleotide phosphate - reduced | cytosol | - | k141_116_12 | -
Phosphoglycerate kinase | 3-Phospho-D-glycerate + ATP ⇌ 3-Phospho-D-glyceroyl phosphate + ADP | cytosol | 2.7.2.3 | k141_245_4 | -
Phosphoglycerate mutase | D-Glycerate 2-phosphate ⇌ 3-Phospho-D-glycerate | cytosol | 5.4.2.1, 5.4.2.11, 5.4.2.12 | k141_153_16 or k141_286_7 or k141_289_51 | -
Glucose 6 phosphate isomerase | Beta D glucose 6 phosphate ⇌ D-Fructose 6-phosphate | cytosol | 5.3.1.9 | k141_257_2 | -
Phosphofructokinase | ATP + D-Fructose 6-phosphate → ADP + D-Fructose 1,6-bisphosphate + H+ | cytosol | 2.7.1.11 | k141_113_31 or k141_3_18 or (k141_113_31 and k141_3_18) | -
Fructose-bisphosphatase | D-Fructose 1,6-bisphosphate + H2O → D-Fructose 6-phosphate + Phosphate | cytosol | 3.1.3.11 | k141_22_18 or k141_233_20 or k141_243_12 or k141_245_13 or k141_285_12 or k141_3_27 | -
Glucose-6-phosphateisomerase,glycosome | Alpha-D-glucose 6 phosphate ⇌ D-Fructose 6-phosphate | cytosol | - | k141_257_2 | -
Alcohol dehydrogenase (ethanol, NADP) | Ethanol + Nicotinamide adenine dinucleotide phosphate ⇌ Acetaldehyde + H+ + Nicotinamide adenine dinucleotide phosphate - reduced | cytosol | 1.1.1.1, 1.1.1.184, 1.1.1.2, 1.1.1.21, 1.1.1.71 | k141_136_24 or k141_177_10 or k141_230_5 or k141_253_23 or k141_285_24 | -
Enolase | D-Glycerate 2-phosphate ⇌ H2O + Phosphoenolpyruvate | cytosol | 4.2.1.11 | k141_276_97 | -
Pyruvate kinase | ADP + H+ + Phosphoenolpyruvate → ATP + Pyruvate | cytosol | 2.7.1.40 | k141_113_162 or k141_241_49 or k141_252_20 | -
L-lactate dehydrogenase | L-Lactate + Nicotinamide adenine dinucleotide ⇌ H+ + Nicotinamide adenine dinucleotide - reduced + Pyruvate | cytosol | 1.1.1.27 | k141_173_38 or k141_289_58 | -
Pyruvate dehydrogenase | Coenzyme A + Nicotinamide adenine dinucleotide + Pyruvate → Acetyl-CoA + CO2 + Nicotinamide adenine dinucleotide - reduced | cytosol | 1.2.1.51, 1.2.4.1, 1.8.1.4, 2.3.1.12 | k141_264_21 or (k141_227_8 and k141_264_23) or (k141_244_3 and k141_264_22) or (k141_264_21 and k141_264_22) or (k141_227_8 and k141_244_3 and k141_264_23) or (k141_264_21 and k141_264_22 and k141_264_23) | -
Pyruvate-ferredoxin oxidoreductase | Coenzyme A + 2 Oxidized ferredoxin + Pyruvate → Acetyl-CoA + CO2 + 2 Reduced ferredoxin + H+ | cytosol | 1.2.7.1, 1.2.7.11 | k141_215_7 | -
Phosphoenolpyruvate synthase | ATP + H2O + Pyruvate → AMP + 2 H+ + Phosphoenolpyruvate + Phosphate | cytosol | 2.7.9.2 | k141_113_11 | -
Glucose-1-phosphatase | D-Glucose 1-phosphate + H2O → D-Glucose + Phosphate | cytosol | 3.1.3.10 | k141_109_106 or k141_243_12 or k141_253_19 | -
Glucose-1-phosphatase | D-Glucose 1-phosphate + H2O → D-Glucose + Phosphate | periplasm | 3.1.3.10 | k141_241_132 or k141_246_35 | -
Glycine-cleavage complex | Dihydrolipolprotein H2S2X + Nicotinamide adenine dinucleotide → H+ + Lipoylprotein S2X + Nicotinamide adenine dinucleotide - reduced | cytosol | 1.8.1.4 | k141_244_3 or k141_264_21 or (k141_264_21 and k141_3_69) or (k141_132_22 and k141_132_23 and k141_264_21) | -
Glucose-1-phosphate adenylyltransferase | ATP + D-Glucose 1-phosphate + H+ → ADPglucose + Diphosphate | cytosol | 2.7.7.27 | k141_184_89 or k141_45_3 | -
Glucokinase/hexokinase (glc-A) | ATP + Alpha D-glucose → ADP + Alpha-D-glucose 6 phosphate + H+ | cytosol | - | k141_241_25 | -
Phosphoenolpyruvate carboxykinase (GTP) | GTP + Oxaloacetate → CO2 + GDP + Phosphoenolpyruvate | cytosol | 4.1.1.32 | k141_184_60 | -
1,4-alpha-glucan branching enzyme (glycogen -> bglycogen) | Glycogen C6H10O5 → Branching glycogen | cytosol | 2.4.1.18 | k141_184_91 | -
Glycogen debranching enzyme (bglycogen -> glycogen) | Branching glycogen → Glycogen C6H10O5 | cytosol | 2.4.1.18 | k141_184_90 | -